Path2Models BMID000000141560: Taurine and hypotaurine metabolism
Organism: Bacillus anthracis (strain CDC 684 / NRRL 3495)
5 reactions and 8 genes.
The model assigns no subsystems; reactions are grouped by the KEGG pathway of their KEGG reaction, so a group may be only a fragment of its pathway. Arrows are two-way because the pipeline did not curate directions.

1. L-Alanine:NAD+ oxidoreductase (deaminating) (MNXR621_i), EC 1.4.1.1
   H2O + L-alanine zwitterion + NAD(+) <=> H(+) + NADH(2-) + NH4(+) + pyruvate  (intracellular)
   Genes: BAMEG_3993 or BAMEG_4905

2. L-glutamate:NAD+ oxidoreductase (deaminating) (MNXR32818_i), EC 1.4.1.2, 1.4.1.3, 1.4.1.4
   H2O + NAD(+) + L-glutamate <=> H(+) + NADH(2-) + NH4(+) + 2-oxoglutarate  (intracellular)
   Genes: BAMEG_3081 or BAMEG_3027 or BAMEG_4075

3. acetyl-CoA:phosphate acetyltransferase (MNXR4502_i), EC 2.3.1.8
   CoA + acetyl phosphate(2-) <=> acetyl-CoA(4-) + phosphate  (intracellular)
   Genes: BAMEG_5681

4. (5-L-glutamyl)-peptide:taurine 5-glutamyltransferase (MNXR59275_i), EC 2.3.2.2
   taurine + (5-L-Glutamyl)-peptide <=> a peptide + 5-Glutamyl-taurine  (intracellular)
   Genes: BAMEG_B0068

5. ATP:acetate phosphotransferase (MNXR390_i), EC 2.7.2.1, 2.7.2.15
   acetyl phosphate(2-) + ADP <=> acetate + ATP  (intracellular)
   Genes: BAMEG_4920